Phosphatidylcholine Biosynthesis PC(20:0/22:6(4Z,7Z,10Z,13Z,16Z,19Z)) (SMP0080726, PW081742)

Organism: Bos taurus
Category: Metabolite Pathway / Metabolic
Propagated by homology from SMP0014589

Description
Phosphatidylcholines (PC) are a class of phospholipids that incorporate a phosphocholine headgroup into a diacylglycerol backbone. They are the most abundant phospholipid in eukaryotic cell membranes and has both structural and signalling roles. In eukaryotes, there exist two phosphatidylcholine biosynthesis pathways: the Kennedy pathway and the methylation pathway. The Kennedy pathway begins with the direct phosphorylation of free choline into phosphocholine followed by conversion into CDP-choline and subsequently phosphatidylcholine. It is the major synthesis route in animals. The methylation pathway involves the 3 successive methylations of phosphatidylethanolamine to form phosphatidylcholine. The first reaction of the Kennedy pathway involves the cytosol-localized enzyme choline/ethanolamine kinase catalyzing the conversion of choline into phosphocholine. Second, choline-phosphate cytidylyltransferase, localized to the endoplasmic reticulum membrane, catalyzes the conversion of phosphocholine to CDP-choline. Last, choline/ethanolaminephosphotransferase catalyzes phosphatidylcholine biosynthesis from CDP-choline. It requires either magnesium or manganese ions as cofactors. A parallel Kennedy pathway forms phosphatidylethanolamine from ethanolamine - the only difference being a different enzyme, ethanolamine-phosphate cytidylyltransferase, catalyzing the second step. Phosphatidylethanolamine is also synthesized from phosphatidylserine in the mitochondrial membrane by phosphatidylserine decarboxylase. Phosphatidylethanolamine funnels into the methylation pathway in which phosphatidylethanolamine N-methyltransferase (PEMT) then catalyzes three sequential N-methylation steps to convert phosphatidylethanolamine to phosphatidylcholine. PEMT uses S-adenosyl-L-methionine as a methyl donor.

Reactions
1. Ethanolamine + Adenosine triphosphate => Adenosine diphosphate + Hydrogen Ion + O-Phosphoethanolamine; enzyme: Choline kinase alpha (CHKA); EC 2.7.1.82
2. Cytidine triphosphate + O-Phosphoethanolamine => CDP-Ethanolamine + Pyrophosphate; enzyme: Ethanolamine-phosphate cytidylyltransferase (PCYT2); EC 2.7.7.14
3. CDP-Ethanolamine + DG(20:0/22:6(4Z,7Z,10Z,13Z,16Z,19Z)/0:0) => Cytidine monophosphate + PE(20:0/22:6(4Z,7Z,10Z,13Z,16Z,19Z)); enzyme: Ethanolaminephosphotransferase 1 (SELENOI)
4. Transport: PE(20:0/22:6(4Z,7Z,10Z,13Z,16Z,19Z)) [Mitochondrial Inner Membrane] => PE(20:0/22:6(4Z,7Z,10Z,13Z,16Z,19Z)) [Mitochondrial membrane]
5. Transport: PE(20:0/22:6(4Z,7Z,10Z,13Z,16Z,19Z)) [Endoplasmic Reticulum Membrane] => PE(20:0/22:6(4Z,7Z,10Z,13Z,16Z,19Z)) [Mitochondrial membrane]
6. S-Adenosylmethionine + PE(20:0/22:6(4Z,7Z,10Z,13Z,16Z,19Z)) => S-Adenosylhomocysteine + PE-NMe(20:0/22:6(4Z,7Z,10Z,13Z,16Z,19Z)); enzyme: Phosphatidylethanolamine N-methyltransferase (PEMT)
7. PE-NMe(20:0/22:6(4Z,7Z,10Z,13Z,16Z,19Z)) + S-Adenosylmethionine => S-Adenosylhomocysteine + PE-NMe2(20:0/22:6(4Z,7Z,10Z,13Z,16Z,19Z)); enzyme: Phosphatidylethanolamine N-methyltransferase (PEMT); EC 2.1.1.71
8. PE-NMe2(20:0/22:6(4Z,7Z,10Z,13Z,16Z,19Z)) + S-Adenosylmethionine => S-Adenosylhomocysteine + PC(20:0/22:6(4Z,7Z,10Z,13Z,16Z,19Z)); enzyme: Phosphatidylethanolamine N-methyltransferase (PEMT); EC 2.1.1.71
9. Transport: PC(20:0/22:6(4Z,7Z,10Z,13Z,16Z,19Z)) [Endoplasmic Reticulum Membrane] => PC(20:0/22:6(4Z,7Z,10Z,13Z,16Z,19Z)) [Mitochondrial membrane]
10. Choline + Adenosine triphosphate => Adenosine diphosphate + Phosphorylcholine; enzyme: Choline kinase alpha (CHKA)
11. Cytidine triphosphate + Phosphorylcholine => CDP-Choline + Pyrophosphate; enzyme: Ethanolamine-phosphate cytidylyltransferase (PCYT2); EC 2.7.7.15
12. DG(20:0/22:6(4Z,7Z,10Z,13Z,16Z,19Z)/0:0) + CDP-Choline => Cytidine monophosphate + PC(20:0/22:6(4Z,7Z,10Z,13Z,16Z,19Z)) + Hydrogen Ion; enzyme: Ethanolaminephosphotransferase 1 (SELENOI)
13. PS(20:0/22:6(4Z,7Z,10Z,13Z,16Z,19Z)) => Carbon dioxide + PE(20:0/22:6(4Z,7Z,10Z,13Z,16Z,19Z)); enzyme: Phosphatidylserine decarboxylase proenzyme, mitochondrial (PISD)

Proteins
Phosphatidylethanolamine N-methyltransferase (PEMT, Q7YRH6); Phosphatidylserine decarboxylase proenzyme, mitochondrial (PISD, Q58DH2); Ethanolamine-phosphate cytidylyltransferase (PCYT2, Q5EA75); Choline kinase alpha (CHKA, F1MI39); Ethanolaminephosphotransferase 1 (SELENOI, Q17QM4)

Metabolites
Adenosine diphosphate; Adenosine triphosphate; CDP-Choline; CDP-Ethanolamine; Carbon dioxide; Choline; Cytidine monophosphate; Cytidine triphosphate; DG(20:0/22:6(4Z,7Z,10Z,13Z,16Z,19Z)/0:0); Ethanolamine; Hydrogen Ion; O-Phosphoethanolamine; PC(20:0/22:6(4Z,7Z,10Z,13Z,16Z,19Z)); PE(20:0/22:6(4Z,7Z,10Z,13Z,16Z,19Z)); PE-NMe(20:0/22:6(4Z,7Z,10Z,13Z,16Z,19Z)); PE-NMe2(20:0/22:6(4Z,7Z,10Z,13Z,16Z,19Z)); PS(20:0/22:6(4Z,7Z,10Z,13Z,16Z,19Z)); Phosphorylcholine; Pyrophosphate; S-Adenosylhomocysteine; S-Adenosylmethionine

References
PMID 16305752, PMID 19393038, PMID 6859873